Pathway: Fatty acid metabolism - Ahaetulla prasina (Asian vine snake) (part 2 of 2)
KEGG pathway apri01212
Organism: Ahaetulla prasina (Asian vine snake) (Eukaryotes > Animals > Reptiles > Squamata)
Genes are placed on KEGG's reference pathway by orthology. The organism may not use every step.

beta-Oxidation (module M00087, complete in this genome)
25) Butanoyl-CoA <=> Crotonoyl-CoA. Butanoyl-CoA + FAD <=> FADH2 + Crotonoyl-CoA (R01175, EC 1.3.3.6, 1.3.8.1, 1.3.8.7). Catalysed by acyl-CoA oxidase: ACOX1, ACOX3; butyryl-CoA dehydrogenase: ACADS; acyl-CoA dehydrogenase: ACADM; short-chain 2-methylacyl-CoA dehydrogenase: ACADSB.
26) Crotonoyl-CoA <=> (S)-3-Hydroxybutanoyl-CoA. (S)-3-Hydroxybutanoyl-CoA <=> Crotonoyl-CoA + H2O (R03026, EC 4.2.1.17). Catalysed by enoyl-CoA hydratase: ECHS1; enoyl-CoA hydratase / 3-hydroxyacyl-CoA dehydrogenase / 3,2-trans-enoyl-CoA isomerase: EHHADH; enoyl-CoA hydratase / long-chain 3-hydroxyacyl-CoA dehydrogenase: HADHA.
27) (S)-3-Hydroxybutanoyl-CoA <=> Acetoacetyl-CoA. (S)-3-Hydroxybutanoyl-CoA + NAD+ <=> Acetoacetyl-CoA + NADH + H+ (R01975, EC 1.1.1.35). Catalysed by 3-hydroxyacyl-CoA dehydrogenase: HADH; enoyl-CoA hydratase / 3-hydroxyacyl-CoA dehydrogenase / 3,2-trans-enoyl-CoA isomerase: EHHADH.
28) Acetoacetyl-CoA <=> Acetyl-CoA. 2 Acetyl-CoA <=> CoA + Acetoacetyl-CoA (R00238, EC 2.3.1.16, 2.3.1.9). Catalysed by acetyl-CoA C-acetyltransferase: ACAT2, 131190905, ACAT1; acetyl-CoA acyltransferase 2: ACAA2; acetyl-CoA acyltransferase: HADHB; acetyl-CoA acyltransferase 1: ACAA1.

Fatty acid elongation in mitochondria (module M00085, complete in this genome)
1) Acyl-CoA + Acetyl-CoA => 3-Oxoacyl-CoA. Acyl-CoA + Acetyl-CoA <=> CoA + 3-Oxoacyl-CoA (R00391, EC 2.3.1.16). Catalysed by acetyl-CoA acyltransferase 2: ACAA2; acetyl-CoA acyltransferase: HADHB.
2) 3-Oxoacyl-CoA => (3S)-3-Hydroxyacyl-CoA. (3S)-3-Hydroxyacyl-CoA + NAD+ <=> 3-Oxoacyl-CoA + NADH + H+ (R01778, EC 1.1.1.211, 1.1.1.35). Catalysed by 3-hydroxyacyl-CoA dehydrogenase: HADH; enoyl-CoA hydratase / long-chain 3-hydroxyacyl-CoA dehydrogenase: HADHA.
3) (3S)-3-Hydroxyacyl-CoA => trans-2,3-Dehydroacyl-CoA. (3S)-3-Hydroxyacyl-CoA <=> trans-2,3-Dehydroacyl-CoA + H2O (R02685, EC 4.2.1.17). Catalysed by enoyl-CoA hydratase: ECHS1; enoyl-CoA hydratase / long-chain 3-hydroxyacyl-CoA dehydrogenase: HADHA.
4) trans-2,3-Dehydroacyl-CoA => Acyl-CoA. Acyl-CoA + NADP+ <=> trans-2,3-Dehydroacyl-CoA + NADPH + H+ (R07162, EC 1.3.1.38). Catalysed by mitochondrial enoyl-[acyl-carrier protein] reductase / trans-2-enoyl-CoA reductase: MECR.
5) From the substrate of step 1: Butanoyl-CoA + Acetyl-CoA <=> 3-Oxohexanoyl-CoA. Reaction R01177 (ACAT2, 131190905, ACAT1, ACAA2, HADHB, ACAA1), as in step 24 of module M00087.
6) 3-Oxohexanoyl-CoA <=> (S)-Hydroxyhexanoyl-CoA. Reaction R04748 (HADH, EHHADH, HADHA), as in step 23 of module M00087.
7) (S)-Hydroxyhexanoyl-CoA <=> trans-Hex-2-enoyl-CoA. Reaction R04749 (ECHS1, EHHADH, HADHA), as in step 22 of module M00087.
8) trans-Hex-2-enoyl-CoA => Hexanoyl-CoA. trans-Hex-2-enoyl-CoA + NADPH + H+ <=> Hexanoyl-CoA + NADP+ (R06985, EC 1.3.1.38). Catalysed by mitochondrial enoyl-[acyl-carrier protein] reductase / trans-2-enoyl-CoA reductase: MECR.
9) Hexanoyl-CoA + Acetyl-CoA <=> 3-Oxooctanoyl-CoA. Reaction R04747 (ACAA2, HADHB, ACAA1), as in step 20 of module M00087.
10) 3-Oxooctanoyl-CoA <=> (S)-3-Hydroxyoctanoyl-CoA. Reaction R04745 (HADH, EHHADH, HADHA), as in step 19 of module M00087.
11) (S)-3-Hydroxyoctanoyl-CoA <=> trans-Oct-2-enoyl-CoA. Reaction R04746 (ECHS1, EHHADH, HADHA), as in step 18 of module M00087.
12) trans-Oct-2-enoyl-CoA => Octanoyl-CoA. Octanoyl-CoA + NADP+ <=> trans-Oct-2-enoyl-CoA + NADPH + H+ (R03776, EC 1.3.1.38). Catalysed by mitochondrial enoyl-[acyl-carrier protein] reductase / trans-2-enoyl-CoA reductase: MECR.
13) Octanoyl-CoA + Acetyl-CoA <=> 3-Oxodecanoyl-CoA. Reaction R03778 (ACAA2, HADHB, ACAA1), as in step 16 of module M00087.
14) 3-Oxodecanoyl-CoA <=> (S)-Hydroxydecanoyl-CoA. Reaction R04743 (HADH, EHHADH, HADHA), as in step 15 of module M00087.
15) (S)-Hydroxydecanoyl-CoA <=> trans-Dec-2-enoyl-CoA. Reaction R04744 (ECHS1, EHHADH, HADHA), as in step 14 of module M00087.
16) trans-Dec-2-enoyl-CoA => Decanoyl-CoA. Decanoyl-CoA + NADP+ <=> trans-Dec-2-enoyl-CoA + NADPH + H+ (R04753, EC 1.3.1.38). Catalysed by mitochondrial enoyl-[acyl-carrier protein] reductase / trans-2-enoyl-CoA reductase: MECR.
17) Decanoyl-CoA + Acetyl-CoA <=> 3-Oxododecanoyl-CoA. Reaction R04742 (ACAA2, HADHB, ACAA1), as in step 12 of module M00087.
18) 3-Oxododecanoyl-CoA <=> (S)-3-Hydroxydodecanoyl-CoA. Reaction R04741 (HADH, EHHADH, HADHA), as in step 11 of module M00087.
19) (S)-3-Hydroxydodecanoyl-CoA <=> 2-trans-Dodecenoyl-CoA. Reaction R04170 (ECHS1, EHHADH, HADHA), as in step 10 of module M00087.
20) 2-trans-Dodecenoyl-CoA => Lauroyl-CoA. Lauroyl-CoA + NADP+ <=> 2-trans-Dodecenoyl-CoA + NADPH + H+ (R03856, EC 1.3.1.38). Catalysed by mitochondrial enoyl-[acyl-carrier protein] reductase / trans-2-enoyl-CoA reductase: MECR.
21) Lauroyl-CoA + Acetyl-CoA <=> 3-Oxotetradecanoyl-CoA. Reaction R03858 (ACAA2, HADHB, ACAA1), as in step 8 of module M00087.
22) 3-Oxotetradecanoyl-CoA <=> (S)-3-Hydroxytetradecanoyl-CoA. Reaction R04739 (HADH, EHHADH, HADHA), as in step 7 of module M00087.
23) (S)-3-Hydroxytetradecanoyl-CoA <=> trans-Tetradec-2-enoyl-CoA. Reaction R04740 (ECHS1, EHHADH, HADHA), as in step 6 of module M00087.
24) trans-Tetradec-2-enoyl-CoA => Tetradecanoyl-CoA. Tetradecanoyl-CoA + NADP+ <=> trans-Tetradec-2-enoyl-CoA + NADPH + H+ (R03989, EC 1.3.1.38). Catalysed by mitochondrial enoyl-[acyl-carrier protein] reductase / trans-2-enoyl-CoA reductase: MECR.
25) Tetradecanoyl-CoA + Acetyl-CoA <=> 3-Oxopalmitoyl-CoA. Reaction R03991 (ACAA2, HADHB, ACAA1), as in step 4 of module M00087.
26) 3-Oxopalmitoyl-CoA <=> (S)-3-Hydroxyhexadecanoyl-CoA. Reaction R04737 (HADH, EHHADH, HADHA), as in step 3 of module M00087.
27) (S)-3-Hydroxyhexadecanoyl-CoA <=> trans-Hexadec-2-enoyl-CoA. Reaction R04738 (ECHS1, EHHADH, HADHA), as in step 2 of module M00087.
28) trans-Hexadec-2-enoyl-CoA => Palmitoyl-CoA. Palmitoyl-CoA + NADP+ <=> trans-Hexadec-2-enoyl-CoA + NADPH + H+ (R01278, EC 1.3.1.38). Catalysed by mitochondrial enoyl-[acyl-carrier protein] reductase / trans-2-enoyl-CoA reductase: MECR.

beta-Oxidation, peroxisome, VLCFA (module M00861, complete in this genome)
1) (6Z,9Z,12Z,15Z,18Z,21Z)-Tetracosahexaenoyl-CoA => (2E,6Z,9Z,12Z,15Z,18Z,21Z)-Tetracosaheptaenoyl-CoA. (6Z,9Z,12Z,15Z,18Z,21Z)-Tetracosahexaenoyl-CoA + Oxygen <=> (2E,6Z,9Z,12Z,15Z,18Z,21Z)-Tetracosaheptaenoyl-CoA + Hydrogen peroxide (R07934, EC 1.3.3.6). Catalysed by acyl-CoA oxidase: ACOX1, ACOX3.
2) (2E,6Z,9Z,12Z,15Z,18Z,21Z)-Tetracosaheptaenoyl-CoA => (3R,6Z,9Z,12Z,15Z,18Z,21Z)-3-Hydroxytetracosahexaenoyl-CoA. (3R,6Z,9Z,12Z,15Z,18Z,21Z)-3-Hydroxytetracosahexaenoyl-CoA <=> (2E,6Z,9Z,12Z,15Z,18Z,21Z)-Tetracosaheptaenoyl-CoA + H2O (R07935, EC 4.2.1.119). Catalysed by (3R)-3-hydroxyacyl-CoA dehydrogenase / 3a,7a,12a-trihydroxy-5b-cholest-24-enoyl-CoA hydratase / enoyl-CoA hydratase 2: HSD17B4 (131190771).
3) (3R,6Z,9Z,12Z,15Z,18Z,21Z)-3-Hydroxytetracosahexaenoyl-CoA => (6Z,9Z,12Z,15Z,18Z,21Z)-3-Oxotetracosahexaenoyl-CoA. (3R,6Z,9Z,12Z,15Z,18Z,21Z)-3-Hydroxytetracosahexaenoyl-CoA + NAD+ <=> (6Z,9Z,12Z,15Z,18Z,21Z)-3-Oxotetracosahexaenoyl-CoA + NADH + H+ (R07936, EC 1.1.1.-). Catalysed by (3R)-3-hydroxyacyl-CoA dehydrogenase / 3a,7a,12a-trihydroxy-5b-cholest-24-enoyl-CoA hydratase / enoyl-CoA hydratase 2: HSD17B4.
4) (6Z,9Z,12Z,15Z,18Z,21Z)-3-Oxotetracosahexaenoyl-CoA => (4Z,7Z,10Z,13Z,16Z,19Z)-Docosahexaenoyl-CoA. (4Z,7Z,10Z,13Z,16Z,19Z)-Docosahexaenoyl-CoA + Acetyl-CoA <=> CoA + (6Z,9Z,12Z,15Z,18Z,21Z)-3-Oxotetracosahexaenoyl-CoA (R07937, EC 2.3.1.16, 2.3.1.176). Catalysed by acetyl-CoA acyltransferase 1: ACAA1; sterol carrier protein 2: SCP2 (131195600).
5) New starting compound: (6Z,9Z,12Z,15Z,18Z)-Tetracosapentaenoyl-CoA => (2E,6Z,9Z,12Z,15Z,18Z)-Tetracosahexaenoyl-CoA. (6Z,9Z,12Z,15Z,18Z)-Tetracosapentaenoyl-CoA + Oxygen <=> (2E,6Z,9Z,12Z,15Z,18Z)-Tetracosahexaenoyl-CoA + Hydrogen peroxide (R07950, EC 1.3.3.6). Catalysed by acyl-CoA oxidase: ACOX1, ACOX3.
6) (2E,6Z,9Z,12Z,15Z,18Z)-Tetracosahexaenoyl-CoA => (3R,6Z,9Z,12Z,15Z,18Z)-3-Hydroxytetracosapentaenoyl-CoA. (3R,6Z,9Z,12Z,15Z,18Z)-3-Hydroxytetracosapentaenoyl-CoA <=> (2E,6Z,9Z,12Z,15Z,18Z)-Tetracosahexaenoyl-CoA + H2O (R07951, EC 4.2.1.119). Catalysed by (3R)-3-hydroxyacyl-CoA dehydrogenase / 3a,7a,12a-trihydroxy-5b-cholest-24-enoyl-CoA hydratase / enoyl-CoA hydratase 2: HSD17B4.
7) (3R,6Z,9Z,12Z,15Z,18Z)-3-Hydroxytetracosapentaenoyl-CoA => (6Z,9Z,12Z,15Z,18Z)-3-Oxotetracosapentaenoyl-CoA. (3R,6Z,9Z,12Z,15Z,18Z)-3-Hydroxytetracosapentaenoyl-CoA + NAD+ <=> (6Z,9Z,12Z,15Z,18Z)-3-Oxotetracosapentaenoyl-CoA + NADH + H+ (R07952, EC 1.1.1.-). Catalysed by (3R)-3-hydroxyacyl-CoA dehydrogenase / 3a,7a,12a-trihydroxy-5b-cholest-24-enoyl-CoA hydratase / enoyl-CoA hydratase 2: HSD17B4.
8) (6Z,9Z,12Z,15Z,18Z)-3-Oxotetracosapentaenoyl-CoA => (4Z,7Z,10Z,13Z,16Z)-Docosapentaenoyl-CoA. (4Z,7Z,10Z,13Z,16Z)-Docosapentaenoyl-CoA + Acetyl-CoA <=> CoA + (6Z,9Z,12Z,15Z,18Z)-3-Oxotetracosapentaenoyl-CoA (R07953, EC 2.3.1.16, 2.3.1.176). Catalysed by acetyl-CoA acyltransferase 1: ACAA1; sterol carrier protein 2: SCP2.

Fatty acid biosynthesis, initiation (module M00082, complete in this genome)
1) Acetyl-CoA => Malonyl-CoA. ATP + Acetyl-CoA + HCO3- <=> ADP + Orthophosphate + Malonyl-CoA (R00742, EC 6.4.1.2). Catalysed by acetyl-CoA carboxylase / biotin carboxylase 1: ACACA (131188711).
2) Malonyl-CoA => Malonyl-[acyl-carrier protein]. Malonyl-CoA + Acyl-carrier protein <=> CoA + Malonyl-[acyl-carrier protein] (R01626, EC 2.3.1.39, 2.3.1.85). Catalysed by [acyl-carrier-protein] S-malonyltransferase: MCAT (131202701); fatty acid synthase, animal type: FASN.
3) From the substrate of step 1: Acetyl-CoA => Acetyl-[acyl-carrier protein]. Acetyl-CoA + Acyl-carrier protein <=> CoA + Acetyl-[acyl-carrier protein] (R01624, EC 2.3.1.85). Catalysed by fatty acid synthase, animal type: FASN.
4) Acetyl-[acyl-carrier protein] + Malonyl-[acyl-carrier protein] => Acetoacetyl-[acp]. Reaction R04355 (FASN, OXSM), as in step 1 of module M00083.

Further reactions
- Hexadecanoic acid => Palmitoyl-CoA. ATP + Hexadecanoic acid + CoA <=> AMP + Palmitoyl-CoA + Diphosphate (R01280, EC 6.2.1.3). Catalysed by long-chain-fatty-acid---CoA ligase: ACSL4 (131183935), ACSL6 (131192341), ACSL3 (131200598), ACSL5 (131201127), ACSL1 (131202879); long-chain-fatty-acid---CoA ligase: ACSBG1 (131184681), ACSBG2 (131188448).
- Hexadecanoyl-[acp] => Hexadecanoic acid. Hexadecanoyl-[acp] + H2O <=> Acyl-carrier protein + Hexadecanoic acid (R01706, EC 2.3.1.85). Catalysed by fatty acid synthase, animal type: FASN.
- Hexadecanoyl-[acp] => 3-Oxostearoyl-[acp]. Hexadecanoyl-[acp] + Malonyl-[acyl-carrier protein] <=> 3-Oxostearoyl-[acp] + Acyl-carrier protein + CO2 (R07762, EC 2.3.1.179, 2.3.1.199). Catalysed by 3-oxoacyl-[acyl-carrier-protein] synthase II: OXSM; elongation of very long chain fatty acids protein 6: ELOVL6 (131203059).
- Palmitoyl-CoA => Hexadecanoic acid. Palmitoyl-CoA + H2O <=> CoA + Hexadecanoic acid (R01274, EC 3.1.2.22). Catalysed by palmitoyl-protein thioesterase: PPT2 (131192505), PPT1 (131204258).
- Palmitoyl-CoA => 3-Oxostearoyl-CoA. Malonyl-CoA + Palmitoyl-CoA <=> 3-Oxostearoyl-CoA + CoA + CO2 (R07758, EC 2.3.1.199). Catalysed by elongation of very long chain fatty acids protein 6: ELOVL6.
- 3-Oxostearoyl-CoA => 3-Hydroxyoctadecanoyl-CoA. 3-Oxostearoyl-CoA + NADPH + H+ <=> 3-Hydroxyoctadecanoyl-CoA + NADP+ (R07759, EC 1.1.1.330). Catalysed by 17beta-estradiol 17-dehydrogenase / very-long-chain 3-oxoacyl-CoA reductase: HSD17B12 (131187429).
- 3-Hydroxyoctadecanoyl-CoA => (2E)-Octadecenoyl-CoA. 3-Hydroxyoctadecanoyl-CoA <=> (2E)-Octadecenoyl-CoA + H2O (R07760, EC 4.2.1.134). Catalysed by very-long-chain (3R)-3-hydroxyacyl-CoA dehydratase: HACD3 (131184537), HACD4 (131189550), HACD1 (131198721), HACD2 (131204225).
- (2E)-Octadecenoyl-CoA => Stearoyl-CoA. (2E)-Octadecenoyl-CoA + NADPH + H+ <=> Stearoyl-CoA + NADP+ (R07761, EC 1.3.1.93). Catalysed by very-long-chain enoyl-CoA reductase: TECR (131189570), 131195570.
- Links Stearoyl-CoA and Oleoyl-CoA. Stearoyl-CoA + 2 Ferrocytochrome b5 + Oxygen + 2 H+ <=> Oleoyl-CoA + 2 Ferricytochrome b5 + 2 H2O (R02222, EC 1.14.19.1). Catalysed by stearoyl-CoA desaturase (Delta-9 desaturase): SCD (131200822), SCD5 (131203081).
- Linoleoyl-CoA => gamma-Linolenoyl-CoA. Linoleoyl-CoA + 2 Ferrocytochrome b5 + Oxygen + 2 H+ <=> gamma-Linolenoyl-CoA + 2 Ferricytochrome b5 + 2 H2O (R03814, EC 1.14.19.3). Catalysed by acyl-CoA 6-desaturase (Delta-6 desaturase): 131184396.
- (9Z,12Z,15Z)-Octadecatrienoyl-CoA => (6Z,9Z,12Z,15Z)-Octadecatetraenoyl-CoA. (9Z,12Z,15Z)-Octadecatrienoyl-CoA + 2 Ferrocytochrome b5 + Oxygen + 2 H+ <=> (6Z,9Z,12Z,15Z)-Octadecatetraenoyl-CoA + 2 Ferricytochrome b5 + 2 H2O (R07933, EC 1.14.19.3). Catalysed by acyl-CoA 6-desaturase (Delta-6 desaturase): 131184396.
- Oleoyl-CoA => (6Z,9Z)-Octadecadienoyl-CoA. Oleoyl-CoA + 2 Ferrocytochrome b5 + Oxygen + 2 H+ <=> (6Z,9Z)-Octadecadienoyl-CoA + 2 Ferricytochrome b5 + 2 H2O (R12167, EC 1.14.19.3). Catalysed by acyl-CoA 6-desaturase (Delta-6 desaturase): 131184396.
- L-Palmitoylcarnitine => Palmitoyl-CoA. Palmitoyl-CoA + L-Carnitine <=> CoA + L-Palmitoylcarnitine (R01923, EC 2.3.1.21). Catalysed by carnitine O-palmitoyltransferase 1, liver isoform: CPT1A (131184751), CPT1C (131196812); carnitine O-palmitoyltransferase 2: 131191097, CPT2 (131194307); carnitine O-palmitoyltransferase 1, muscle isoform: CPT1B (131201825).
- (9Z,12Z,15Z,18Z,21Z)-Tetracosapentaenoyl-CoA => (6Z,9Z,12Z,15Z,18Z,21Z)-Tetracosahexaenoyl-CoA. (9Z,12Z,15Z,18Z,21Z)-Tetracosapentaenoyl-CoA + 2 Ferrocytochrome b5 + Oxygen + 2 H+ <=> (6Z,9Z,12Z,15Z,18Z,21Z)-Tetracosahexaenoyl-CoA + 2 Ferricytochrome b5 + 2 H2O (R11110, EC 1.14.19.3). Catalysed by acyl-CoA 6-desaturase (Delta-6 desaturase): 131184396.
- (9Z,12Z,15Z,18Z)-Tetracosatetraenoyl-CoA => (6Z,9Z,12Z,15Z,18Z)-Tetracosapentaenoyl-CoA. (9Z,12Z,15Z,18Z)-Tetracosatetraenoyl-CoA + 2 Ferrocytochrome b5 + Oxygen + 2 H+ <=> (6Z,9Z,12Z,15Z,18Z)-Tetracosapentaenoyl-CoA + 2 Ferricytochrome b5 + 2 H2O (R11111, EC 1.14.19.3). Catalysed by acyl-CoA 6-desaturase (Delta-6 desaturase): 131184396.
- Icosenoyl-CoA => (8Z,11Z)-Icosadienoyl-CoA. Icosenoyl-CoA + 2 Ferrocytochrome b5 + Oxygen + 2 H+ <=> (8Z,11Z)-Icosadienoyl-CoA + 2 Ferricytochrome b5 + 2 H2O (R12168, EC 1.14.19.3). Catalysed by acyl-CoA 6-desaturase (Delta-6 desaturase): 131184396.
- (8Z,11Z)-Icosadienoyl-CoA => (5Z,8Z,11Z)-Icosatrienoyl-CoA. (8Z,11Z)-Icosadienoyl-CoA + 2 Ferrocytochrome b5 + Oxygen + 2 H+ <=> (5Z,8Z,11Z)-Icosatrienoyl-CoA + 2 Ferricytochrome b5 + 2 H2O (R12169, EC 1.14.19.44). Catalysed by acyl-CoA (8-3)-desaturase (Delta-5 desaturase): 131184355, 131184372, 131184402, 131184417, 131184426, 131184433, 131185706, 131185771.
- (11Z,14Z,17Z)-Icosatrienoyl-CoA => (8Z,11Z,14Z,17Z)-Icosatetraenoyl-CoA. (11Z,14Z,17Z)-Icosatrienoyl-CoA + 2 Ferrocytochrome b5 + Oxygen + 2 H+ <=> (8Z,11Z,14Z,17Z)-Icosatetraenoyl-CoA + 2 Ferricytochrome b5 + 2 H2O (R12170, EC 1.14.19.3). Catalysed by acyl-CoA 6-desaturase (Delta-6 desaturase): 131184396.
- (8Z,11Z,14Z,17Z)-Icosatetraenoyl-CoA => (5Z,8Z,11Z,14Z,17Z)-Icosapentaenoyl-CoA. (8Z,11Z,14Z,17Z)-Icosatetraenoyl-CoA + 2 Ferrocytochrome b5 + Oxygen + 2 H+ <=> (5Z,8Z,11Z,14Z,17Z)-Icosapentaenoyl-CoA + 2 Ferricytochrome b5 + 2 H2O (R11060, EC 1.14.19.44). Catalysed by acyl-CoA (8-3)-desaturase (Delta-5 desaturase): 131184355, 131184372, 131184402, 131184417, 131184426, 131184433, 131185706, 131185771.
- (11Z,14Z)-Icosadienoyl-CoA => 8,11,14-Eicosatrienoyl-CoA. (11Z,14Z)-Icosadienoyl-CoA + 2 Ferrocytochrome b5 + Oxygen + 2 H+ <=> 8,11,14-Eicosatrienoyl-CoA + 2 Ferricytochrome b5 + 2 H2O (R12171, EC 1.14.19.3). Catalysed by acyl-CoA 6-desaturase (Delta-6 desaturase): 131184396.
- 8,11,14-Eicosatrienoyl-CoA => Arachidonyl-CoA. 8,11,14-Eicosatrienoyl-CoA + 2 Ferrocytochrome b5 + Oxygen + 2 H+ <=> Arachidonyl-CoA + 2 Ferricytochrome b5 + 2 H2O (R11059, EC 1.14.19.44). Catalysed by acyl-CoA (8-3)-desaturase (Delta-5 desaturase): 131184355, 131184372, 131184402, 131184417, 131184426, 131184433, 131185706, 131185771.
- Malonate => Malonyl-CoA. ATP + Malonate + CoA <=> AMP + Diphosphate + Malonyl-CoA (R12300, EC 6.2.1.76, 6.2.1.-). Catalysed by malonyl-CoA/methylmalonyl-CoA synthetase: ACSF3 (131184120).

Other genes on the map
- ELOVL2 (131196082): elongation of very long chain fatty acids protein 2 [K10205; EC 2.3.1.199]
- ELOVL5 (131195308): elongation of very long chain fatty acids protein 5 [K10244; EC 2.3.1.199]
- ELOVL1 (131194338): elongation of very long chain fatty acids protein 1 [K10247; EC 2.3.1.199]
- ELOVL4 (131194704): elongation of very long chain fatty acids protein 4 [K10249; EC 2.3.1.199]
- ELOVL7 (131191522): elongation of very long chain fatty acids protein 7 [K10250; EC 2.3.1.199]
- HSD17B8 (131192799): (3R)-3-hydroxyacyl-CoA dehydrogenase isoform X1 [K13370; EC 1.1.1.62, 1.1.1.239]

Modules complete in this genome
- beta-Oxidation, acyl-CoA synthesis (M00086)
- Fatty acid elongation in endoplasmic reticulum (M00415)
- Fatty acid biosynthesis, initiation (M00082)
- Fatty acid biosynthesis, elongation (M00083)
- Fatty acid elongation in mitochondria (M00085)
- beta-Oxidation (M00087)
- beta-Oxidation, peroxisome, VLCFA (M00861)
- Fatty acid biosynthesis in mitochondria, animals (M00873)
